Lipopolysaccharide biosynthesis in Escherichia coli KTE100
Subsystem of AGORA2 Escherichia coli KTE100, a genome-scale metabolic model of Escherichia coli KTE100, version 2.01. It holds 31 reactions and 29 genes.

- phosphate + Sucrose <=> D-Fructose + D-Glucose 1-phosphate in the cytosol. Glucosyltransferase IV, reversible (EC 2.4.1.-), encoded by WP_000262984.1.
- D-Arabinose 5-phosphate + H2O + Phosphoenolpyruvate <=> 3-Deoxy-D-manno-octulosonate 8-phosphate + phosphate in the cytosol. 3-deoxy-D-manno-octulosonic-acid 8-phosphate synthease, reversible (EC 2.5.1.55), encoded by A1WK_RS14690.
- H2O + 3-Deoxy-D-manno-octulosonate 8-phosphate => 3-Deoxy-D-manno-2-octulosonate + phosphate in the cytosol. 3-deoxy-manno-octulosonate-8-phosphatase (EC 3.1.3.45), encoded by A1WK_RS03855.
- CTP + 3-Deoxy-D-manno-2-octulosonate => CMP-3-deoxy-D-manno-octulosonate + Diphosphate in the cytosol. 3-deoxy-manno-octulosonate cytidylyltransferase (EC 2.7.7.38), encoded by (A1WK_RS16070 or WP_000011594.1) or (WP_000922446.1 or A1WK_RS20260 or A1WK_RS13575).
- CMP-3-deoxy-D-manno-octulosonate + KDO-lipid IV(A) <=> CMP + H+ + KDO(2)-lipid IV(A) in the cytosol. 3-deoxy-D-manno-octulosonic acid transferase (EC 2.4.99.13), no gene assigned.
- Dodecanoyl-ACP (n-C12:0ACP) + KDO(2)-lipid IV(A) => acyl carrier protein + KDO(2)-lipid IV(A) with laurate in the cytosol. Endotoxin Synthesis (lauroyl transferase) (EC 2.3.1.-), encoded by A1WK_RS08315 or A1WK_RS15465 or A1WK_RS11240.
- KDO(2)-lipid IV(A) with laurate + Myristoyl-ACP (n-C14:0ACP) => acyl carrier protein + KDO(2)-lipid (A) in the cytosol. Endotoxin Synthesis (myristoyl transferase) (EC 2.3.1.-), no gene assigned.
- ADP-L-glycero-D-manno-heptose + KDO(2)-lipid (A) => ADP + H+ + heptosyl-kdo2-lipidA in the cytosol. heptosyltransferase I (LPS core synthesis) (EC 2.4.1.-), encoded by A1WK_RS01605.
- ADP-L-glycero-D-manno-heptose + heptosyl-kdo2-lipidA => ADP + H+ + heptosyl-heptosyl-kdo2-lipidA in the cytosol. heptosyltransferase II (LPS core synthesis) (EC 2.4.1.-), encoded by A1WK_RS01610.
- ATP + heptosyl-heptosyl-kdo2-lipidA => ADP + H+ + phospho-heptosyl-heptosyl-kdo2-lipidA in the cytosol. LPS heptose kinase I (LPS core synthesis) (EC 2.7.1.166), encoded by A1WK_RS01570.
- ADP-L-glycero-D-manno-heptose + phospho-heptosyl-heptosyl-kdo2-lipidA => ADP + H+ + heptosyl-phospho-heptosyl-heptosyl-kdo2-lipidA in the cytosol. heptosyltransferase III (LPS core synthesis) (EC 2.4.1.-), encoded by A1WK_RS01560.
- ATP + heptosyl-phospho-heptosyl-heptosyl-kdo2-lipidA => ADP + H+ + phospho-heptosyl-phospho-heptosyl-heptosyl-kdo2-lipidA in the cytosol. LPS heptose kinase II (LPS core synthesis) (EC 2.7.1.167), encoded by A1WK_RS01585.
- CMP-3-deoxy-D-manno-octulosonate + phospho-heptosyl-phospho-heptosyl-heptosyl-kdo2-lipidA => CMP + H+ + kdo-phospho-heptosyl-phospho-heptosyl-heptosyl-kdo2-lipidA in the cytosol. 3-deoxy-D-manno-octulosonic acid transferase III (LPS core biosynthesis) (EC 2.4.99.12), no gene assigned.
- dTDP-L-rhamnose + kdo-phospho-heptosyl-phospho-heptosyl-heptosyl-kdo2-lipidA => dTDP + H+ + inner core oligosaccharide lipid A (E coli) in the cytosol. rhamnosyltransferase I (LPS core biosynthesis) (EC 2.4.1.-), no gene assigned.
- inner core oligosaccharide lipid A (E coli) + UDPglucose => glucosyl-inner core oligosaccharide lipid A + H+ + UDP in the cytosol. glucosyltransferase I (LPS core synthesis) (EC 2.4.1.-), encoded by A1WK_RS01565.
- glucosyl-inner core oligosaccharide lipid A + UDPglucose => galactosyl-glucosyl-inner core oligosaccharide lipid A + H+ + UDP in the cytosol. galactosyltransferase I (LPS core synthesis) (EC 2.4.1.-), no gene assigned.
- galactosyl-glucosyl-inner core oligosaccharide lipid A + UDPglucose => glucosyl-galactosyl-glucosyl-inner core oligosaccharide lipid A + H+ + UDP in the cytosol. glucosyltransferase II (LPS core synthesis) (EC 2.4.1.-), no gene assigned.
- glucosyl-galactosyl-glucosyl-inner core oligosaccharide lipid A + UDPglucose => glucosyl-glucosyl-galactosyl-glucosyl-inner core oligosaccharide lipid A + H+ + UDP in the cytosol. glucosyltransferase III (LPS core synthesis) (EC 2.4.1.-), encoded by A1WK_RS01590.
- ADP-L-glycero-D-manno-heptose + glucosyl-glucosyl-galactosyl-glucosyl-inner core oligosaccharide lipid A => ADP + core oligosaccharide lipid A + H+ in the cytosol. heptosyltransferase IV (LPS core synthesis) (EC 2.4.1.56), no gene assigned.
- CMP-3-deoxy-D-manno-octulosonate + 2,3,23-Tetrakis(beta-hydroxymyristoyl)-D-glucosaminyl-1,6-beta-D-glucosamine 1,4-bisphosphate => CMP + H+ + KDO-lipid IV(A) in the cytosol. 3-deoxy-D-manno-octulosonic acid transferase (EC 2.4.99.12), no gene assigned.
- Sedoheptulose 7-phosphate <=> D-Glycero-D-manno-heptose 7-phosphate in the cytosol. sedoheptulose 7-phosphate isomerase (reversible) (EC 5.3.1.-), no gene assigned.
- ATP + D-Glycero-D-manno-heptose 7-phosphate => ADP + D-Glycero-D-manno-heptose 1,7-bisphosphate + H+ in the cytosol. D-glycero-D-manno-heptose 7-phosphate kinase (EC 2.7.1.167, 2.7.7.70), no gene assigned.
- D-Glycero-D-manno-heptose 1,7-bisphosphate + H2O => D-Glycero-D-manno-heptose 1-phosphate + phosphate in the cytosol. D-glycero-D-manno-heptose 1,7-bisphosphate phosphatase (EC 3.1.3.82, 3.1.3.83), encoded by A1WK_RS20130.
- ATP + D-Glycero-D-manno-heptose 1-phosphate + H+ => ADP-D-glycero-D-manno-heptose + Diphosphate in the cytosol. D-glycero-D-manno-hepose 1-phosphate adenyltransferase (EC 2.7.1.167, 2.7.7.70), no gene assigned.
- ADP-D-glycero-D-manno-heptose => ADP-L-glycero-D-manno-heptose in the cytosol. ADP-D-glycero-D-manno-heptose epimerase (EC 5.1.3.20), encoded by A1WK_RS01615.
- dTDP-4-dehydro-6-deoxy-L-mannose(2-) + H+ + NADPH <=> dTDP-L-rhamnose + NADP+ in the cytosol. dTDP-4-dehydrorhamnose reductase, reversible (EC 1.1.1.133), no gene assigned.
- H2O + UDP-3-O-(3-hydroxytetradecanoyl)-N-acetylglucosamine => Acetate + UDP-3-O-(3-hydroxytetradecanoyl)-D-glucosamine in the cytosol. UDP-3-O-acetylglucosamine deacetylase (EC 3.5.1.108), encoded by WP_000595482.1 or A1WK_RS20635.
- (R)-3-Hydroxytetradecanoyl-[acyl-carrier protein] + UDP-3-O-(3-hydroxytetradecanoyl)-D-glucosamine => acyl carrier protein + H+ + UDP-2,3-bis(3-hydroxytetradecanoyl)glucosamine in the cytosol. UDP-3-O-(3-hydroxymyristoyl)glucosamine acyltransferase (EC 2.3.1.191), encoded by A1WK_RS20240 or A1WK_RS11270.
- 2,3-Bis(3-hydroxytetradecanoyl)-beta-D-glucosaminyl 1-phosphate + UDP-2,3-bis(3-hydroxytetradecanoyl)glucosamine => H+ + Lipid A Disaccharide + UDP in the cytosol. Lipid A disaccaride synthase (EC 2.4.1.182), encoded by A1WK_RS20225 or WP_000139667.1.
- ATP + Lipid A Disaccharide => ADP + H+ + 2,3,23-Tetrakis(beta-hydroxymyristoyl)-D-glucosaminyl-1,6-beta-D-glucosamine 1,4-bisphosphate in the cytosol. Tetraacyldisaccharide 4kinase (EC 2.7.1.130), encoded by A1WK_RS16085 or WP_000570540.1.
- H2O + UDP-2,3-bis(3-hydroxytetradecanoyl)glucosamine => 2 H+ + 2,3-Bis(3-hydroxytetradecanoyl)-beta-D-glucosaminyl 1-phosphate + UMP in the cytosol. UDP-sugar hydrolase (EC 3.6.1.45), encoded by A1WK_RS18135.

Genes: A1WK_RS01615, A1WK_RS08315, A1WK_RS15465, A1WK_RS11240, A1WK_RS01565, A1WK_RS01590, WP_000262984.1, A1WK_RS20130, A1WK_RS01570, A1WK_RS01585, A1WK_RS01605, A1WK_RS01610, A1WK_RS01560, A1WK_RS16070, WP_000011594.1, WP_000922446.1, A1WK_RS20260, A1WK_RS13575, A1WK_RS03855, A1WK_RS14690, A1WK_RS20225, WP_000139667.1, A1WK_RS16085, WP_000570540.1, A1WK_RS20240, A1WK_RS11270, WP_000595482.1, A1WK_RS20635, A1WK_RS18135